One subsystem of BiGGr 2763104_3, a genome-scale metabolic model of Escherichia coli O150:H6 (genome 2763104.3): 12 reactions and 20 genes.
The model file names no subsystems; reactions are grouped by the subsystem or pathway that their identifiers have in BiGG, VMH, KEGG or MetaCyc, so a group may be only a fragment of its pathway.

reaction | equation | compartment | EC | gene rule | PMID
Sulfate adenyltransferase | ATP(4-) + GTP(4-) + water + sulfate -> 5'-adenylyl sulfate(2-) + GDP(3-) + hydrogenphosphate + diphosphate(3-) | cytosol | 2.7.7.4 | EIHJDBNP_00190 and EIHJDBNP_00189 | -
adenylyl-sulfate kinase | 5'-adenylyl sulfate(2-) + ATP(4-) -> ADP(3-) + hydron + 3'-phosphonato-5'-adenylyl sulfate(4-) | cytosol | 2.7.1.25 | EIHJDBNP_00188 | -
sulfite reductase (NADPH2) | 5 hydron + 3 NADPH(4-) + sulfite -> 3 water + hydrogen sulfide + 3 NADP(3-) | cytosol | 1.8.1.2 | EIHJDBNP_00195 and EIHJDBNP_00194 | -
cysteine synthase | O-acetyl-L-serine + hydrogen sulfide -> acetate + L-cysteine zwitterion + hydron | cytosol | 2.5.1.47, 2.5.1.65 | EIHJDBNP_04536 or EIHJDBNP_04530 | -
Cysteine Desulfhydrase | L-cysteine zwitterion + water -> hydrogen sulfide + ammonium + pyruvate | cytosol | 4.4.1.1, 4.4.1.28, 4.4.1.8 | EIHJDBNP_00555 or EIHJDBNP_01304 | -
cysteine transaminase irreversible | 2-oxoglutarate(2-) + L-cysteine zwitterion -> L-glutamate(1-) + 3-mercaptopyruvate | cytosol | 2.6.1.1, 2.6.1.3 | EIHJDBNP_02964 | -
3-mercaptopyruvate sulfurtransferase | hydrogen cyanide + 3-mercaptopyruvate -> hydron + pyruvate + thiocyanate | cytosol | 2.8.1.2 | EIHJDBNP_04619 | -
L-cysteine sulfinic acid desulfurase | 3-sulfinato-L-alaninate(2-) + 2 hydron -> L-alanine + sulfur dioxide | cytosol | 4.1.1.12, 4.4.1.1 | EIHJDBNP_00243 or EIHJDBNP_03782 | -
serine O-acetyltransferase | acetyl-CoA(4-) + L-serine <-> O-acetyl-L-serine + coenzyme A(4-) | cytosol | 2.3.1.30 | EIHJDBNP_01198 | -
3',5'-bisphosphate nucleotidase | water + adenosine 3',5'-bismonophosphate(4-) -> adenosine 5'-monophosphate(2-) + hydrogenphosphate | cytosol | 3.1.3.7, 3.1.3.97 | EIHJDBNP_01953 | -
alanyl aminopeptidase (cys-gly) | L-cysteinylglycine zwitterion + water -> L-cysteine zwitterion + glycine | cytosol | 3.4.11.1, 3.4.11.2, 3.4.11.23 | EIHJDBNP_02968 or EIHJDBNP_01993 or EIHJDBNP_04621 or EIHJDBNP_02375 | -
D-cysteine desulfhydrase | D-cysteine zwitterion + water -> hydrogen sulfide + ammonium + pyruvate | cytosol | 4.4.1.15 | EIHJDBNP_04021 | -

Subsystem: Cysteine Metabolism